Amino sugar and nucleotide sugar metabolism in Arthrobacter sp. Leaf145
Subsystem of Arthrobacter_sp__Leaf145_SEED_model (roschlec/phdproject), a genome-scale metabolic model of Arthrobacter sp. Leaf145. It holds 17 reactions and 25 genes.
The model file names no subsystems; reactions are grouped by the subsystem or pathway that their identifiers have in BiGG, VMH, KEGG or MetaCyc, so a group may be only a fragment of its pathway.

- CDP-glucose -> H2O + CDP-4-dehydro-6-deoxy-D-glucose in the cytosol_0. CDPglucose 4,6-hydro-lyase (EC 4.2.1.45), encoded by fig|1736274.4.peg.2759.
- ATP + L-Arabinose <-> ADP + H+ + beta-L-Arabinose 1-phosphate in the cytosol_0. ATP:L-arabinose 1-phosphotransferase (EC 2.7.1.46), encoded by fig|1736274.4.peg.1333.
- CDPparatose <-> CDPtyvelose in the cytosol_0. CDP-3,6-dideoxy-D-glucose 2-epimerase (EC 5.1.3.10), encoded by fig|1736274.4.peg.202.
- H2O + N-Acetyl-D-glucosamine 6-phosphate <-> Acetate + D-Glucosamine phosphate in the cytosol_0. N-Acetyl-D-glucosamine-6-phosphate amidohydrolase (EC 3.5.1.25), encoded by fig|1736274.4.peg.784.
- H2O + D-Glucosamine phosphate -> NH3 + D-fructose-6-phosphate in the cytosol_0. D glucosamine 6 phosphate aminohydrolase ketol isomerizing (EC 3.5.99.6), encoded by (fig|1736274.4.peg.795 or fig|1736274.4.peg.1202) or fig|1736274.4.peg.2531.
- D-Glucosamine1-phosphate <-> D-Glucosamine phosphate in the cytosol_0. D-Glucosamine 1-phosphate 1,6-phosphomutase (EC 5.4.2.10), encoded by fig|1736274.4.peg.452.
- N-Acetyl-D-glucosamine 6-phosphate <-> N-Acetylmannosamine 6-phosphate in the cytosol_0. N-Acetyl-D-glucosamine 6-phosphate 2-epimerase (EC 5.1.3.9), encoded by fig|1736274.4.peg.1387.
- ATP + N-Acetyl-D-mannosamine <-> ADP + H+ + N-Acetylmannosamine 6-phosphate in the cytosol_0. ATP:N-acyl-D-mannosamine 6-phosphotransferase (EC 2.7.1.60), encoded by fig|1736274.4.peg.1388.
- NADP + UDP-MurNAc <-> NADPH + H+ + UDP-N-acetylglucosamine enolpyruvate in the cytosol_0. UDP-N-acetylmuramate:NADP+ oxidoreductase (EC 1.1.1.158, 1.3.1.98), encoded by fig|1736274.4.peg.350.
- UDP-N-acetylglucosamine + Phosphoenolpyruvate <-> Phosphate + UDP-N-acetylglucosamine enolpyruvate in the cytosol_0. Phosphoenolpyruvate UDP N acetyl D glucosamine 1 carboxyvinyl transferase (EC 2.5.1.7), encoded by fig|1736274.4.peg.1270 or fig|1736274.4.peg.886.
- H2O + Chitobiose -> 2 N-Acetyl-D-glucosamine in the cytosol_0. chitobiose N acetylglucosaminohydrolase (EC 3.2.1.52), encoded by fig|1736274.4.peg.604 or fig|1736274.4.peg.1912 or fig|1736274.4.peg.1996.
- Acetyl-CoA + D-Glucosamine1-phosphate -> CoA + H+ + N-Acetyl-D-glucosamine1-phosphate in the cytosol_0. Acetyl-CoA:D-glucosamine-1-phosphate N-acetyltransferase (EC 2.3.1.157), encoded by (fig|1736274.4.peg.2429 or fig|1736274.4.peg.684) and (fig|1736274.4.peg.2429 or fig|1736274.4.peg.684).
- UTP + N-Acetyl-D-glucosamine1-phosphate <-> PPi + UDP-N-acetylglucosamine in the cytosol_0. UTP:N-acetyl-alpha-D-glucosamine-1-phosphate uridylyltransferase (EC 2.7.7.23), encoded by ((fig|1736274.4.peg.2429 or fig|1736274.4.peg.684) and (fig|1736274.4.peg.2429 or fig|1736274.4.peg.684)) or fig|1736274.4.peg.2894.
- H2O + UDP-N-acetylglucosamine -> UDP + N-Acetyl-D-mannosamine in the cytosol_0. UDP-N-acetyl-D-glucosamine 2-epimerase (EC 3.2.1.183, 5.1.3.14), encoded by fig|1736274.4.peg.202.
- UDP-N-acetylglucosamine <-> UDP-N-acetyl-D-galactosamine in the cytosol_0. UDP-N-acetyl-D-glucosamine 4-epimerase (EC 5.1.3.2, 5.1.3.7), encoded by fig|1736274.4.peg.72 or fig|1736274.4.peg.2597 or fig|1736274.4.peg.552 or fig|1736274.4.peg.2907 or fig|1736274.4.peg.1902.
- UDP-N-acetylglucosamine <-> UDP-N-acetyl-D-mannosamine in the cytosol_0. UDP-N-acetyl-D-glucosamine 2-epimerase (EC 5.1.3.14), encoded by fig|1736274.4.peg.202.
- ATP + D-Galacturonate <-> ADP + H+ + D-Galacturonate 1-phosphate in the cytosol_0. ATP:D-galacturonate 1-phosphotransferase (EC 2.7.1.44), encoded by fig|1736274.4.peg.2226.